D-Glutamine and D-glutamate metabolism in Pseudomonas aeruginosa (strain ATCC 15692 / PAO1 / 1C / PRS 101 / LMG 12228)
Subsystem of Path2Models BMID000000140909, a genome-scale metabolic model of Pseudomonas aeruginosa (strain ATCC 15692 / PAO1 / 1C / PRS 101 / LMG 12228). It holds 7 reactions and 23 genes.
The model assigns no subsystems; reactions are grouped by the KEGG pathway of their KEGG reaction, so a group may be only a fragment of its pathway. Arrows are two-way because the pipeline did not curate directions.

- H2O + L-glutamine zwitterion <-> NH4(+) + L-glutamate in the intracellular. L-Glutamine amidohydrolase (EC 1.4.1.13, 1.4.7.1, 3.5.1.2, 3.5.1.38, 4.3.3.6, 6.3.5.4, 6.3.5.5), encoded by PA1638 or ansB or spuI or spuB or PA1566 or PA2040 or PA3356 or glnA or PA5508 or PA5522 or MetaCyc_GCXG_1845_MONOMER.
- H2O + NAD(+) + L-glutamate <-> H(+) + NADH(2-) + NH4(+) + 2-oxoglutarate in the intracellular. L-glutamate:NAD+ oxidoreductase (deaminating) (EC 1.4.1.2, 1.4.1.3, 1.4.1.4), encoded by gdhB or gdhA or PA0440 or gltD or gltB or MetaCyc_GCXG_3294_MONOMER.
- H2O + NADP(+) + L-glutamate <-> H(+) + NH4(+) + 2-oxoglutarate + NADPH in the intracellular. L-Glutamate:NADP+ oxidoreductase (deaminating) (EC 1.4.1.13, 1.4.1.2, 1.4.1.3, 1.4.1.4), encoded by gdhA or PA0440 or gdhB or gltD or gltB.
- NH4(+) + D-glutamate <-> D-glutamine + H2O in the intracellular. D-Glutamine amidohydrolase (EC 3.5.1.2, 3.5.1.35, 3.5.1.38), encoded by ansB or PA1638.
- L-glutamate <-> D-glutamate in the intracellular. glutamate racemase (EC 5.1.1.3), encoded by murI or MetaCyc_GCXG_4923_MONOMER.
- H(+) + ADP + phosphate + UDP-N-acetylmuramoyl-L-alanyl-D-glutamate(4-) <-> UDP-N-acetylmuramoyl-L-alaninate(3-) + ATP + D-glutamate in the intracellular. UDP-N-acetylmuramoyl-L-alanine:D-glutamate ligase(ADP-forming) (EC 6.3.2.9), encoded by murD or MetaCyc_GCXG_4668_MONOMER.
- H(+) + UDP-N-acetylmuramoyl-L-alaninate(3-) + ADP + phosphate <-> ATP + L-alanine zwitterion + UDP-N-acetyl-alpha-D-muramate in the intracellular. UDP-N-acetylmuramate:L-alanine ligase (ADP-forming) (EC 6.3.2.8), encoded by murC or MetaCyc_GCXG_4665_MONOMER.